1017.4 (emmamglass/ProbioticsAndWomensHealth): genome-scale metabolic model of Capnocytophaga gingivalis
File 1017.4.sbml in the GitHub repository emmamglass/ProbioticsAndWomensHealth.

The model has 874 reactions, 956 metabolites and 593 genes. Metabolites by compartment: cytosol 908, extracellular 48.
The model file names no subsystems; reactions are grouped by the subsystem or pathway that their identifiers have in BiGG, VMH, KEGG or MetaCyc, so a group may be only a fragment of its pathway.

Subsystems (reactions, genes):
- Reactions with no subsystem: 83, 72
- Purine metabolism: 71, 63
- Pyrimidine metabolism: 57, 45
- Exchange and demand reactions: 49, 0
- Fatty acid biosynthesis: 43, 29
- Transport: 42, 0
- Cysteine and methionine metabolism: 24, 25
- Glycerophospholipid metabolism: 24, 15
- Ubiquinone and other terpenoid-quinone biosynthesis: 21, 23
- Glycine, serine and threonine metabolism: 19, 23
- Glycolysis / Gluconeogenesis: 19, 21
- Phenylalanine, tyrosine and tryptophan biosynthesis: 17, 19
- Nicotinate and nicotinamide metabolism: 16, 16
- Porphyrin and chlorophyll metabolism: 16, 20
- One carbon pool by folate: 14, 12
- Lipopolysaccharide biosynthesis: 13, 16
- Alanine, aspartate and glutamate metabolism: 13, 15
- Folate biosynthesis: 13, 9
- Citrate cycle (TCA cycle): 12, 14
- Amino sugar and nucleotide sugar metabolism: 12, 14
- Phenylalanine metabolism: 11, 11
- Pantothenate and CoA biosynthesis: 11, 9
- Chlorocyclohexane and chlorobenzene degradation: 10, 4
- Riboflavin metabolism: 10, 10
- Terpenoid backbone biosynthesis: 10, 7
- Lysine biosynthesis: 9, 12
- Fructose and mannose metabolism: 9, 13
- Vitamin B6 metabolism: 9, 5
- Valine, leucine and isoleucine degradation: 9, 7
- Glutathione metabolism: 8, 14
- Thiamine metabolism: 8, 8
- Pentose phosphate pathway: 8, 9
- Nitrogen metabolism: 7, 11
- Galactose metabolism: 7, 7
- Pyruvate metabolism: 7, 14
- Arginine and proline metabolism: 7, 9
- Peptidoglycan biosynthesis: 6, 10
- Biotin metabolism: 6, 7
- Methane metabolism: 6, 7
- Drug metabolism - other enzymes: 5, 8
- Starch and sucrose metabolism: 5, 6
- Selenocompound metabolism: 5, 18
- Streptomycin biosynthesis: 5, 6
- Benzoate degradation: 5, 4
- Tryptophan metabolism: 5, 3
- Carotenoid biosynthesis: 5, 1
- Sulfur metabolism: 4, 3
- Chloroalkane and chloroalkene degradation: 4, 2
- Toluene degradation: 4, 3
- Glycerolipid metabolism: 4, 5
- D-Glutamine and D-glutamate metabolism: 4, 5
- Pentose and glucuronate interconversions: 4, 4
- Cyanoamino acid metabolism: 3, 4
- Taurine and hypotaurine metabolism: 3, 4
- Histidine metabolism: 3, 4
- Monoterpenoid biosynthesis: 3, 1
- Propanoate metabolism: 3, 4
- Nitrotoluene degradation: 3, 4
- Styrene degradation: 3, 3
- Xylene degradation: 3, 2
- Arachidonic acid metabolism: 2, 2
- Aminoacyl-tRNA biosynthesis: 2, 1
- Phenylpropanoid biosynthesis: 2, 4
- D-Alanine metabolism: 2, 3
- Sphingolipid metabolism: 2, 3
- Carbon fixation in photosynthetic organisms: 2, 4
- Fluorobenzoate degradation: 2, 2
- Tyrosine metabolism: 2, 3
- Ether lipid metabolism: 2, 2
- beta-Alanine metabolism: 2, 2
- Glyoxylate and dicarboxylate metabolism: 2, 4
- Butirosin and neomycin biosynthesis: 2, 1
- Aminobenzoate degradation: 2, 2
- pyoverdine I biosynthesis: 2, 0
- Lysine degradation: 1, 1
- Fatty Acid Degradation: 1, 2
- fatty acid beta-oxidation II (peroxisome): 1, 2
- superpathway of cytosolic glycolysis (plants), pyruvate dehydrogenase and TCA cycle: 1, 5
- Limonene and pinene degradation: 1, 1
- pyruvate fermentation to acetate and lactate I: 1, 5
- N-Glycan biosynthesis: 1, 4
- lactose degradation II: 1, 2
- Glycosphingolipid biosynthesis - ganglio series: 1, 2
- C5-Branched dibasic acid metabolism: 1, 2
- Kdo transfer to lipid IVA III (Chlamydia): 1, 2
- Lipoic acid metabolism: 1, 2
- enterobacterial common antigen biosynthesis: 1, 1
- Inositol phosphate metabolism: 1, 1
- Biosynthesis of unsaturated fatty acids: 1, 4
- cyanate degradation: 1, 1
- Biosynthesis of ansamycins: 1, 2
- superpathway of seleno-compound metabolism: 1, 2
- molybdenum cofactor biosynthesis: 1, 2
- Polyketide sugar unit biosynthesis: 1, 1
- superpathway of (Kdo)2-lipid A biosynthesis: 1, 1
- nitrogen fixation II (flavodoxin): 1, 0
- L-lysine biosynthesis I: 1, 0
- L-methionine biosynthesis IV (archaea): 1, 0
- assimilatory sulfate reduction II: 1, 0
- iron reduction and absorption: 1, 0
- superpathway of phospholipid biosynthesis I (bacteria): 1, 0

Biomass reaction Biomass Reaction: 0.4 Protein biosynthesis + 0.15 RNA transcription + 0.05 DNA replication + 0.05 Lipid + 0.2 Cofactor Pool + 20 H2O + 20 ATP => Biomass + 20 ADP + 20 Phosphate